# Metabolic pathways - Yersinia pestis Harbin35 (part 9 of 9)
KEGG pathway ypj01100
Organism: Yersinia pestis Harbin35 (Prokaryotes > Bacteria > Enterobacteria > Yersinia)
Projected from a reference pathway through KEGG orthologs, so not all of it need apply to this organism.

Further reactions
- D-Mannitol 1-phosphate <=> D-Fructose 6-phosphate. D-Mannitol 1-phosphate + NAD+ <=> D-Fructose 6-phosphate + NADH + H+ (R00758, EC 1.1.1.17). Catalysed by mannitol-1-phosphate 5-dehydrogenase: mtlD (CH55_2750).
- Arachidonate <=> Phosphatidylcholine. Phosphatidylcholine + H2O <=> 1-Acyl-sn-glycero-3-phosphocholine + Arachidonate (R01317, EC 3.1.1.4). Catalysed by phospholipase A1/A2: pldA.
- Nicotinamide-beta-riboside <=> Nicotinamide. Nicotinamide-beta-riboside + Orthophosphate <=> Nicotinamide + alpha-D-Ribose 1-phosphate (R02294, EC 2.4.2.1). Catalysed by purine-nucleoside phosphorylase: xapA; purine-nucleoside phosphorylase: deoD.
- Nicotinamide-beta-riboside <=> Nicotinamide D-ribonucleotide. Nicotinamide D-ribonucleotide + H2O <=> Nicotinamide-beta-riboside + Orthophosphate (R02323, EC 3.1.3.5). Catalysed by 5'-nucleotidase: CH55_1546; 5'/3'-nucleotidase: surE; 5'-nucleotidase / UDP-sugar diphosphatase: CH55_1670, CH55_1671.
- Nicotinamide D-ribonucleotide <=> NAD+. NAD+ + H2O <=> AMP + Nicotinamide D-ribonucleotide (R00103, EC 3.6.1.22, 3.6.1.9). Catalysed by NAD+ diphosphatase: CH55_3290; nucleoside triphosphate diphosphatase: mazG.
- Nicotinamide D-ribonucleotide <=> NAD+. ATP + Nicotinamide D-ribonucleotide <=> Diphosphate + NAD+ (R00137, EC 2.7.7.1, 2.7.7.18). Catalysed by nicotinate-nucleotide adenylyltransferase: nadD; HTH-type transcriptional regulator, transcriptional repressor of NAD biosynthesis genes: nadR.
- Nicotinamide D-ribonucleotide <=> Nicotinate D-ribonucleotide. Nicotinamide D-ribonucleotide + H2O <=> Nicotinate D-ribonucleotide + Ammonia (R02322, EC 3.5.1.42). Catalysed by nicotinamide-nucleotide amidase: ygaD (CH55_1888).
- Nicotinamide-beta-riboside <=> Nicotinamide D-ribonucleotide. ATP + Nicotinamide-beta-riboside <=> ADP + Nicotinamide D-ribonucleotide (R02324, EC 2.7.1.22). Catalysed by HTH-type transcriptional regulator, transcriptional repressor of NAD biosynthesis genes: nadR.
- L-Rhamnose <=> L-Rhamnulose (R02437, EC 5.3.1.14). Catalysed by L-rhamnose isomerase: rhaA (CH55_3435).
- L-Rhamnulose <=> L-Rhamnulose 1-phosphate. ATP + L-Rhamnulose <=> ADP + L-Rhamnulose 1-phosphate (R03014, EC 2.7.1.5). Catalysed by rhamnulokinase: rhaB.
- L-Rhamnulose 1-phosphate <=> Glycerone phosphate. L-Rhamnulose 1-phosphate <=> Glycerone phosphate + (S)-Lactaldehyde (R02263, EC 4.1.2.19). Catalysed by rhamnulose-1-phosphate aldolase: rhaD.
- 2,4-Diketo-3-deoxy-L-fuconate <=> (S)-Lactate. 2,4-Diketo-3-deoxy-L-fuconate + H2O <=> (S)-Lactate + Pyruvate (R10691, EC 3.7.1.26). Catalysed by 2,4-didehydro-3-deoxy-L-rhamnonate hydrolase: CH55_972.
- Deoxycytidine <=> Deoxyuridine. Deoxycytidine + H2O <=> Deoxyuridine + Ammonia (R02485, EC 3.5.4.5). Catalysed by cytidine deaminase: cdd.
- Deoxyuridine <=> dUMP. ATP + Deoxyuridine <=> ADP + dUMP (R02099, EC 2.7.1.21). Catalysed by thymidine kinase: CH55_560.
- Deoxyuridine <=> dUMP. dUMP + H2O <=> Deoxyuridine + Orthophosphate (R02102, EC 3.1.3.5, 3.1.3.89, 3.1.3.-). Catalysed by 5'-nucleotidase: CH55_1546; 5'/3'-nucleotidase: surE; 5'-deoxynucleotidase: CH55_52; pyrimidine 5'-nucleotidase: CH55_376; 5'-nucleotidase / UDP-sugar diphosphatase: CH55_1670, CH55_1671.
- Deoxyuridine <=> Uracil. Deoxyuridine + Orthophosphate <=> Uracil + 2-Deoxy-D-ribose 1-phosphate (R02484, EC 2.4.2.3, 2.4.2.4, 2.4.2.1). Catalysed by uridine phosphorylase: udp; thymidine phosphorylase: CH55_2371, CH55_2372; purine-nucleoside phosphorylase: xapA; purine-nucleoside phosphorylase: deoD.
- (R)-S-Lactoylglutathione <=> Methylglyoxal. (R)-S-Lactoylglutathione <=> Glutathione + Methylglyoxal (R02530, EC 4.4.1.5). Catalysed by lactoylglutathione lyase: gloA (CH55_453).
- Mannitol <=> D-Mannitol 1-phosphate. Protein N(pi)-phospho-L-histidine + Mannitol <=> Protein histidine + D-Mannitol 1-phosphate (R02704, EC 2.7.1.197). Catalysed by mannitol PTS system EIICBA or EIICB component: mtlA (CH55_2751).
- beta-D-Fructose 6-phosphate <=> alpha-D-Glucose 6-phosphate. alpha-D-Glucose 6-phosphate <=> beta-D-Fructose 6-phosphate (R02740, EC 5.3.1.9). Catalysed by glucose-6-phosphate isomerase: pgi.
- 2-Deoxy-D-ribose 1-phosphate <=> 2-Deoxy-D-ribose 5-phosphate (R02749, EC 5.4.2.7). Catalysed by phosphopentomutase: deoB.
- 2-Deoxy-D-ribose 5-phosphate <=> D-Glyceraldehyde 3-phosphate. 2-Deoxy-D-ribose 5-phosphate <=> D-Glyceraldehyde 3-phosphate + Acetaldehyde (R01066, EC 4.1.2.4). Catalysed by deoxyribose-phosphate aldolase: deoC (CH55_1222), deoC (CH55_2373), deoC (CH55_2579).
- 2-Deoxy-D-ribose 5-phosphate <=> Deoxyribose. 2-Deoxy-D-ribose 5-phosphate + ADP <=> Deoxyribose + ATP (R02750, EC 2.7.1.15). Catalysed by ribokinase: CH55_2580, rbsK.
- 3-Oxoacyl-[acyl-carrier protein] <=> (3R)-3-Hydroxyacyl-[acyl-carrier protein]. (3R)-3-Hydroxyacyl-[acyl-carrier protein] + NADP+ <=> 3-Oxoacyl-[acyl-carrier protein] + NADPH + H+ (R02767, EC 1.1.1.100). Catalysed by 3-oxoacyl-[acyl-carrier protein] reductase: CH55_1083, fabG.
- (3R)-3-Hydroxyacyl-[acyl-carrier protein] <=> trans-2,3-Dehydroacyl-[acyl-carrier protein]. (3R)-3-Hydroxyacyl-[acyl-carrier protein] <=> trans-2,3-Dehydroacyl-[acyl-carrier protein] + H2O (R10208, EC 4.2.1.59). Catalysed by 3-hydroxyacyl-[acyl-carrier protein] dehydratase / trans-2-decenoyl-[acyl-carrier protein] isomerase: fabA; 3-hydroxyacyl-[acyl-carrier-protein] dehydratase: CH55_1085, fabZ.
- UDP-N-acetylmuramoyl-L-alanine <=> UDP-N-acetylmuramoyl-L-alanyl-D-glutamate. ATP + UDP-N-acetylmuramoyl-L-alanine + D-Glutamate <=> ADP + Orthophosphate + UDP-N-acetylmuramoyl-L-alanyl-D-glutamate (R02783, EC 6.3.2.9). Catalysed by UDP-N-acetylmuramoylalanine--D-glutamate ligase: murD (CH55_2290).
- UDP-N-acetylmuramoyl-L-alanyl-gamma-D-glutamyl-L-lysine <=> UDPMurNAc(oyl-L-Ala-D-gamma-Glu-L-Lys-D-Ala-D-Ala). ATP + UDP-N-acetylmuramoyl-L-alanyl-gamma-D-glutamyl-L-lysine + D-Alanyl-D-alanine <=> ADP + Orthophosphate + UDPMurNAc(oyl-L-Ala-D-gamma-Glu-L-Lys-D-Ala-D-Ala) (R04573, EC 6.3.2.10). Catalysed by UDP-N-acetylmuramoyl-tripeptide--D-alanyl-D-alanine ligase: murF.
- UDPMurNAc(oyl-L-Ala-D-gamma-Glu-L-Lys-D-Ala-D-Ala) <=> MurAc(oyl-L-Ala-D-gamma-Glu-L-Lys-D-Ala-D-Ala)-diphospho-undecaprenol. UDPMurNAc(oyl-L-Ala-D-gamma-Glu-L-Lys-D-Ala-D-Ala) + di-trans,poly-cis-Undecaprenyl phosphate <=> UMP + MurAc(oyl-L-Ala-D-gamma-Glu-L-Lys-D-Ala-D-Ala)-diphospho-undecaprenol (R05629, EC 2.7.8.13). Catalysed by phospho-N-acetylmuramoyl-pentapeptide-transferase: mraY.
- MurAc(oyl-L-Ala-D-gamma-Glu-L-Lys-D-Ala-D-Ala)-diphospho-undecaprenol <=> Undecaprenyl-diphospho-N-acetylmuramoyl-(N-acetylglucosamine)-L-alanyl-gamma-D-glutamyl-L-lysyl-D-alanyl-D-alanine. MurAc(oyl-L-Ala-D-gamma-Glu-L-Lys-D-Ala-D-Ala)-diphospho-undecaprenol + UDP-N-acetyl-alpha-D-glucosamine <=> Undecaprenyl-diphospho-N-acetylmuramoyl-(N-acetylglucosamine)-L-alanyl-gamma-D-glutamyl-L-lysyl-D-alanyl-D-alanine + UDP (R05662, EC 2.4.1.227). Catalysed by UDP-N-acetylglucosamine--N-acetylmuramyl-(pentapeptide) pyrophosphoryl-undecaprenol N-acetylglucosamine transferase: murG.
- XTP <=> Xanthosine 5'-phosphate. XTP + H2O <=> Xanthosine 5'-phosphate + Diphosphate (R02720, EC 3.6.1.66). Catalysed by XTP/dITP diphosphohydrolase: rdgB.
- Pantetheine <=> Pantetheine 4'-phosphate. ATP + Pantetheine <=> ADP + Pantetheine 4'-phosphate (R02971, EC 2.7.1.33). Catalysed by type I pantothenate kinase: coaA.
- UDP-N-acetylmuramoyl-L-alanine <=> UDP-N-acetylmuramate. ATP + UDP-N-acetylmuramate + L-Alanine <=> ADP + Orthophosphate + UDP-N-acetylmuramoyl-L-alanine (R03193, EC 6.3.2.8). Catalysed by UDP-N-acetylmuramate--alanine ligase: murC (CH55_2293).
- O-Acetyl-L-homoserine <=> L-Cystathionine. O-Acetyl-L-homoserine + L-Cysteine <=> L-Cystathionine + Acetate (R03217, EC 2.5.1.48). Catalysed by cystathionine gamma-synthase: metB.
- 3-Hydroxyphenylacetate <=> 3,4-Dihydroxyphenylacetate. 3-Hydroxyphenylacetate + Oxygen + NADH + H+ <=> 3,4-Dihydroxyphenylacetate + NAD+ + H2O (R03299, EC 1.14.14.9). Catalysed by 4-hydroxyphenylacetate 3-monooxygenase: hpaB; flavin reductase (NADH): hpaC.
- 2-Carboxy-2,5-dihydro-5-oxofuran-2-acetate <=> 2-Oxo-2,3-dihydrofuran-5-acetate. 2-Carboxy-2,5-dihydro-5-oxofuran-2-acetate <=> 2-Oxo-2,3-dihydrofuran-5-acetate + CO2 (R03470, EC 4.1.1.44). Catalysed by 4-carboxymuconolactone decarboxylase: CH55_2553, CH55_736.
- 2',3'-Cyclic AMP <=> 3'-AMP. 2',3'-Cyclic AMP + H2O <=> 3'-AMP (R03537, EC 3.1.4.16). Catalysed by 2',3'-cyclic-nucleotide 2'-phosphodiesterase / 3'-nucleotidase: cpdB (CH55_3367).
- 3'-AMP <=> Adenosine. 3'-AMP + H2O <=> Adenosine + Orthophosphate (R01562, EC 3.1.3.6). Catalysed by 2',3'-cyclic-nucleotide 2'-phosphodiesterase / 3'-nucleotidase: cpdB; 5'/3'-nucleotidase: surE.
- 2',3'-Cyclic UMP <=> 3'-UMP. 2',3'-Cyclic UMP + H2O <=> 3'-UMP (R03538, EC 3.1.4.16). Catalysed by 2',3'-cyclic-nucleotide 2'-phosphodiesterase / 3'-nucleotidase: cpdB.
- 3'-UMP <=> Uridine. 3'-UMP + H2O <=> Uridine + Orthophosphate (R01877, EC 3.1.3.6). Catalysed by 2',3'-cyclic-nucleotide 2'-phosphodiesterase / 3'-nucleotidase: cpdB; 5'/3'-nucleotidase: surE.
- Carbamate <=> Carbamoyl phosphate. ATP + Carbamate <=> ADP + Carbamoyl phosphate (R01395, EC 6.3.5.5). Catalysed by carbamoyl-phosphate synthase large subunit: carB; carbamoyl-phosphate synthase small subunit: carA.
- D-Allose 6-phosphate <=> D-Allulose 6-phosphate (R09030, EC 5.3.1.6). Catalysed by ribose 5-phosphate isomerase B: rpiB.
- L-Selenocysteine <=> L-Alanine + Hydrogen selenide. L-Selenocysteine + Reduced acceptor <=> Hydrogen selenide + L-Alanine + Acceptor (R03599, EC 4.4.1.16). Catalysed by cysteine desulfurase / selenocysteine lyase: sufS (CH55_476).
- Hydrogen selenide <=> Selenophosphoric acid. ATP + Hydrogen selenide + H2O <=> AMP + Selenophosphoric acid + Orthophosphate (R03595, EC 2.7.9.3). Catalysed by selenide, water dikinase: selD (CH55_574).
- Selenophosphoric acid <=> L-Selenocysteinyl-tRNA(Sec). L-Seryl-tRNA(Sec) + Selenophosphoric acid <=> L-Selenocysteinyl-tRNA(Sec) + Orthophosphate (R08219, EC 2.9.1.1). Catalysed by L-seryl-tRNA(Ser) seleniumtransferase: selA (CH55_2735).
- Linoleate <=> Phosphatidylcholine. Phosphatidylcholine + H2O <=> 1-Acyl-sn-glycero-3-phosphocholine + Linoleate (R07064, EC 3.1.1.4). Catalysed by phospholipase A1/A2: pldA.
- Glutaminyl-tRNA <=> L-Glutamine. ATP + L-Glutamine + tRNA(Gln) <=> AMP + Diphosphate + Glutaminyl-tRNA (R03652, EC 6.1.1.18). Catalysed by glutaminyl-tRNA synthetase: glnS (CH55_1540).
- 2-Dehydro-3-deoxy-L-fuconate <=> L-Fuconate. L-Fuconate <=> 2-Dehydro-3-deoxy-L-fuconate + H2O (R03688, EC 4.2.1.68). Catalysed by L-fuconate dehydratase: CH55_971.
- Phylloquinone <=> Phylloquinol. Phylloquinone + NADH + H+ <=> Phylloquinol + NAD+ (R03816, EC 1.6.5.2). Catalysed by NAD(P)H dehydrogenase (quinone): wrbA; NAD(P)H dehydrogenase (quinone): CH55_220.
- 2',3'-Cyclic CMP <=> 3'-CMP. 2',3'-Cyclic CMP + H2O <=> 3'-CMP (R03929, EC 3.1.4.16). Catalysed by 2',3'-cyclic-nucleotide 2'-phosphodiesterase / 3'-nucleotidase: cpdB.
- 3'-CMP <=> Cytidine. 3'-CMP + H2O <=> Cytidine + Orthophosphate (R02370, EC 3.1.3.6). Catalysed by 2',3'-cyclic-nucleotide 2'-phosphodiesterase / 3'-nucleotidase: cpdB; 5'/3'-nucleotidase: surE.
- 3-Hydroxyisovaleryl-CoA <=> 3-Methylcrotonyl-CoA. 3-Hydroxyisovaleryl-CoA <=> 3-Methylcrotonyl-CoA + H2O (R04137, EC 4.2.1.17). Catalysed by 3-hydroxyacyl-CoA dehydrogenase / enoyl-CoA hydratase / 3-hydroxybutyryl-CoA epimerase: fadJ; 3-hydroxyacyl-CoA dehydrogenase / enoyl-CoA hydratase / 3-hydroxybutyryl-CoA epimerase / enoyl-CoA isomerase: fadB.
- Globoside <=> alpha-D-Galactosyl-(1->4)-beta-D-galactosyl-(1->4)-beta-D-glucosyl-(1<->1)-ceramide. alpha-D-Galactosyl-(1->4)-beta-D-galactosyl-(1->4)-beta-D-glucosyl-(1<->1)-ceramide + N-Acetyl-D-galactosamine <=> Globoside + H2O (R04184, EC 3.2.1.52). Catalysed by hexosaminidase: chb.
- alpha-D-Galactosyl-(1->4)-beta-D-galactosyl-(1->4)-beta-D-glucosyl-(1<->1)-ceramide <=> Lactosylceramide. alpha-D-Galactosyl-(1->4)-beta-D-galactosyl-(1->4)-beta-D-glucosyl-(1<->1)-ceramide + H2O <=> D-Galactose + Lactosylceramide (R03618, EC 3.2.1.22). Catalysed by alpha-galactosidase: rafA.
- (2S,3S)-3-Hydroxy-2-methylbutanoyl-CoA <=> 2-Methylacetoacetyl-CoA. (2S,3S)-3-Hydroxy-2-methylbutanoyl-CoA + NAD+ <=> 2-Methylacetoacetyl-CoA + NADH + H+ (R04203, EC 1.1.1.35). Catalysed by 3-hydroxyacyl-CoA dehydrogenase / enoyl-CoA hydratase / 3-hydroxybutyryl-CoA epimerase: fadJ; 3-hydroxyacyl-CoA dehydrogenase / enoyl-CoA hydratase / 3-hydroxybutyryl-CoA epimerase / enoyl-CoA isomerase: fadB.
- (2S,3S)-3-Hydroxy-2-methylbutanoyl-CoA <=> 2-Methylbut-2-enoyl-CoA. (2S,3S)-3-Hydroxy-2-methylbutanoyl-CoA <=> 2-Methylbut-2-enoyl-CoA + H2O (R04204, EC 4.2.1.17). Catalysed by 3-hydroxyacyl-CoA dehydrogenase / enoyl-CoA hydratase / 3-hydroxybutyryl-CoA epimerase: fadJ; 3-hydroxyacyl-CoA dehydrogenase / enoyl-CoA hydratase / 3-hydroxybutyryl-CoA epimerase / enoyl-CoA isomerase: fadB.
- 4-Carboxy-4-hydroxy-2-oxoadipate <=> (1E)-4-Oxobut-1-ene-1,2,4-tricarboxylate. 4-Carboxy-4-hydroxy-2-oxoadipate <=> (1E)-4-Oxobut-1-ene-1,2,4-tricarboxylate + H2O (R04478, EC 4.2.1.83). Catalysed by 4-oxalomesaconate hydratase: CH55_3044.
- N-Acetyl-D-galactosaminyl-(N-acetylneuraminyl)-D-galactosyl-D-glucosylceramide <=> GM3. N-Acetyl-D-galactosaminyl-(N-acetylneuraminyl)-D-galactosyl-D-glucosylceramide + H2O <=> GM3 + N-Acetyl-D-galactosamine (R04586, EC 3.2.1.52). Catalysed by hexosaminidase: chb.
- 5-Hydroxykynurenamine <=> 5-Hydroxykynurenine. 5-Hydroxykynurenamine + CO2 <=> 5-Hydroxykynurenine (R04909, EC 4.1.1.28). Catalysed by aromatic-L-amino-acid/L-tryptophan decarboxylase: CH55_1355.
- L-Selenocysteine <=> L-Selenocystathionine. O-Phosphorylhomoserine + L-Selenocysteine <=> L-Selenocystathionine + Orthophosphate (R04944, EC 2.5.1.48). Catalysed by cystathionine gamma-synthase: metB.
- L-Selenocystathionine <=> Selenohomocysteine. L-Selenocystathionine + H2O <=> Selenohomocysteine + Ammonia + Pyruvate (R04941, EC 4.4.1.13). Catalysed by cysteine-S-conjugate beta-lyase: metC; cysteine-S-conjugate beta-lyase: CH55_4063.
- Selenohomocysteine <=> L-Selenomethionine. Selenohomocysteine + 5-Methyltetrahydropteroyltri-L-glutamate <=> L-Selenomethionine + Tetrahydropteroyltri-L-glutamate (R09365, EC 2.1.1.13, 2.1.1.14). Catalysed by 5-methyltetrahydrofolate--homocysteine methyltransferase: metH; 5-methyltetrahydropteroyltriglutamate--homocysteine methyltransferase: metE.
- L-Selenomethionine <=> Selenomethionyl-tRNA(Met). ATP + L-Selenomethionine + tRNA(Met) <=> AMP + Diphosphate + Selenomethionyl-tRNA(Met) (R04773, EC 6.1.1.10). Catalysed by methionyl-tRNA synthetase: metG (CH55_1016).
- L-Selenocysteine <=> L-Selenocystathionine. O-Succinyl-L-homoserine + L-Selenocysteine <=> L-Selenocystathionine + Succinate (R04946, EC 2.5.1.48). Catalysed by cystathionine gamma-synthase: metB.
- GA2 <=> Lactosylceramide. GA2 + H2O <=> Lactosylceramide + N-Acetyl-D-galactosamine (R03492, EC 3.2.1.52). Catalysed by hexosaminidase: chb.
- 2',3'-Cyclic GMP <=> Guanosine 3'-phosphate. 2',3'-Cyclic GMP + H2O <=> Guanosine 3'-phosphate (R05135, EC 3.1.4.16). Catalysed by 2',3'-cyclic-nucleotide 2'-phosphodiesterase / 3'-nucleotidase: cpdB.
- Guanosine 3'-phosphate <=> Guanosine. Guanosine 3'-phosphate + H2O <=> Guanosine + Orthophosphate (R02148, EC 3.1.3.6). Catalysed by 2',3'-cyclic-nucleotide 2'-phosphodiesterase / 3'-nucleotidase: cpdB; 5'/3'-nucleotidase: surE.
- trans-3-Chloroallyl aldehyde <=> trans-3-Chloro-2-propene-1-ol. trans-3-Chloro-2-propene-1-ol + NAD+ <=> trans-3-Chloroallyl aldehyde + NADH + H+ (R05233, EC 1.1.1.1). Catalysed by S-(hydroxymethyl)glutathione dehydrogenase / alcohol dehydrogenase: CH55_1035; acetaldehyde dehydrogenase / alcohol dehydrogenase: adhE; alcohol dehydrogenase: fucO.
- cis-3-Chloroallyl aldehyde <=> cis-3-Chloro-2-propene-1-ol. cis-3-Chloro-2-propene-1-ol + NAD+ <=> cis-3-Chloroallyl aldehyde + NADH + H+ (R05234, EC 1.1.1.1). Catalysed by S-(hydroxymethyl)glutathione dehydrogenase / alcohol dehydrogenase: CH55_1035; acetaldehyde dehydrogenase / alcohol dehydrogenase: adhE; alcohol dehydrogenase: fucO.
- cis-2-Chloro-4-carboxymethylenebut-2-en-1,4-olide <=> 2-Chloromaleylacetate. cis-2-Chloro-4-carboxymethylenebut-2-en-1,4-olide + H2O <=> 2-Chloromaleylacetate (R05511, EC 3.1.1.45). Catalysed by carboxymethylenebutenolidase: CH55_3229.
- D-Arabitol <=> D-Xylulose. D-Arabitol + NAD+ <=> D-Xylulose + NADH + H+ (R05604, EC 1.1.1.11). Catalysed by D-arabinitol 4-dehydrogenase: CH55_401.
- Reduced riboflavin <=> Riboflavin. Reduced riboflavin + NADP+ <=> Riboflavin + NADPH + H+ (R05707, EC 1.5.1.41). Catalysed by NAD(P)H-flavin reductase: fre.
- L-Allothreonine <=> Glycine. L-Allothreonine <=> Glycine + Acetaldehyde (R06171, EC 4.1.2.48). Catalysed by threonine aldolase: ltaE.
- (R,R)-Tartaric acid <=> 2-Hydroxy-3-oxosuccinate. (R,R)-Tartaric acid + NAD+ <=> 2-Hydroxy-3-oxosuccinate + NADH + H+ (R06180, EC 1.1.1.93). Catalysed by tartrate dehydrogenase/decarboxylase / D-malate dehydrogenase: CH55_114.
- 1-(1-Alkenyl)-sn-glycero-3-phosphoethanolamine <=> O-1-Alk-1-enyl-2-acyl-sn-glycero-3-phosphoethanolamine. O-1-Alk-1-enyl-2-acyl-sn-glycero-3-phosphoethanolamine + H2O <=> 1-(1-Alkenyl)-sn-glycero-3-phosphoethanolamine + Carboxylate (R07379, EC 3.1.1.4). Catalysed by phospholipase A1/A2: pldA.
- (R)-Lipoate <=> Lipoyl-AMP. ATP + (R)-Lipoate <=> Diphosphate + Lipoyl-AMP (R07770, EC 6.3.1.20). Catalysed by lipoate---protein ligase: lplA.
- 4-Fluoromuconolactone <=> 2-Maleylacetate. 4-Fluoromuconolactone + H2O <=> 2-Maleylacetate + Hydrofluoric acid (R08121, EC 3.1.1.45). Catalysed by carboxymethylenebutenolidase: CH55_3229.
- N-Acetyl-D-galactosamine <=> N-Acetyl-D-galactosamine 6-phosphate. N-Acetyl-D-galactosamine + Protein N(pi)-phospho-L-histidine <=> N-Acetyl-D-galactosamine 6-phosphate + Protein histidine (R08366, EC 2.7.1.-). Catalysed by N-acetylgalactosamine PTS system EIIA component: CH55_3705; N-acetylgalactosamine PTS system EIIB component: CH55_3708; N-acetylgalactosamine PTS system EIIC component: CH55_3707; N-acetylgalactosamine PTS system EIID component: CH55_3706.
- N-Acetyl-D-galactosamine 6-phosphate <=> D-Galactosamine 6-phosphate. N-Acetyl-D-galactosamine 6-phosphate + H2O <=> D-Galactosamine 6-phosphate + Acetate (R05168, EC 3.5.1.-). Catalysed by N-acetylgalactosamine-6-phosphate deacetylase: nagA (CH55_3704).
- D-Galactosamine <=> D-Galactosamine 6-phosphate. D-Galactosamine + Protein N(pi)-phospho-L-histidine <=> D-Galactosamine 6-phosphate + Protein histidine (R08367, EC 2.7.1.-). Catalysed by N-acetylgalactosamine PTS system EIIA component: CH55_3705.
- FADH2 <=> FAD. FADH2 + NAD+ <=> FAD + NADH + H+ (R09748, EC 1.5.1.36). Catalysed by flavin reductase (NADH): hpaC.
- Reduced riboflavin <=> Riboflavin. Reduced riboflavin + NAD+ <=> Riboflavin + NADH + H+ (R09750, EC 1.5.1.36, 1.5.1.41). Catalysed by flavin reductase (NADH): hpaC; NAD(P)H-flavin reductase: fre.
- 1D-chiro-Inositol <=> 1-Keto-D-chiro-inositol. 1D-chiro-Inositol + NAD+ <=> 1-Keto-D-chiro-inositol + NADH + H+ (R09951, EC 1.1.1.369). Catalysed by myo-inositol 2-dehydrogenase / D-chiro-inositol 1-dehydrogenase: CH55_1597, CH55_1598.
- Linamarin <=> Acetone cyanohydrin. Linamarin + H2O <=> Acetone cyanohydrin + beta-D-Glucose (R10040, EC 3.2.1.21). Catalysed by beta-glucosidase: bglB, CH55_2196.
- Biotin sulfoxide <=> Biotin. Biotin sulfoxide + NADPH + H+ <=> Biotin + NADP+ + H2O (R10127, EC 1.-.-.-). Catalysed by biotin/methionine sulfoxide reductase: CH55_3747.
- 2-Dehydro-3-deoxy-L-fuconate <=> 2,4-Diketo-3-deoxy-L-fuconate. 2-Dehydro-3-deoxy-L-fuconate + NAD+ <=> 2,4-Diketo-3-deoxy-L-fuconate + NADH + H+ (R10690, EC 1.1.1.434). Catalysed by 2-dehydro-3-deoxy-L-fuconate 4-dehydrogenase: CH55_973.
- (S)-2-Aminobutanoate <=> 2-Oxobutanoate. (S)-2-Aminobutanoate + 2-Oxoglutarate <=> 2-Oxobutanoate + L-Glutamate (R10991, EC 2.6.1.42). Catalysed by branched-chain amino acid aminotransferase: ilvE.
- (S)-2-Aminobutanoate <=> gamma-L-Glutamyl-L-2-aminobutyrate. ATP + L-Glutamate + (S)-2-Aminobutanoate <=> ADP + Orthophosphate + gamma-L-Glutamyl-L-2-aminobutyrate (R10993, EC 6.3.2.2). Catalysed by glutamate---cysteine ligase: gshA.
- gamma-L-Glutamyl-L-2-aminobutyrate <=> Ophthalmate. ATP + gamma-L-Glutamyl-L-2-aminobutyrate + Glycine <=> ADP + Orthophosphate + Ophthalmate (R10994, EC 6.3.2.3). Catalysed by glutathione synthase: gshB.
- (R)-Lipoate <=> Enzyme N6-(lipoyl)lysine. ATP + (R)-Lipoate + [Lipoyl-carrier protein]-L-lysine <=> Protein N6-(lipoyl)lysine + AMP + Diphosphate (R11143, EC 6.3.1.20). Catalysed by lipoate---protein ligase: lplA.
- Acyl-[acyl-carrier protein] <=> Acyl phosphate. Acyl-[acyl-carrier protein] + Orthophosphate <=> Acyl phosphate + Acyl-carrier protein (R12240, EC 2.3.1.274). Catalysed by phosphate acyltransferase: plsX (CH55_171).
- (R)-Lipoate <=> Lipoylprotein. ATP + (R)-Lipoate + Glycine cleavage system H <=> Lipoylprotein + AMP + Diphosphate (R12433, EC 6.3.1.20). Catalysed by lipoate---protein ligase: lplA.
- Dihydrolipoate <=> Dihydrolipoyl-AMP. ATP + Dihydrolipoate <=> Dihydrolipoyl-AMP + Diphosphate (R12434). Catalysed by lipoate---protein ligase: lplA.
- Daidzin <=> Daidzein. Daidzin + H2O <=> Daidzein + beta-D-Glucose (R13051, EC 3.2.1.21). Catalysed by beta-glucosidase: bglB, CH55_2196.
- Acyl-[acyl-carrier protein] + Malonyl-[acyl-carrier protein] <=> 3-Oxoacyl-[acyl-carrier protein] + CO2 + Acyl-carrier protein (R02768, EC 2.3.1.179, 2.3.1.41). Catalysed by 3-oxoacyl-[acyl-carrier-protein] synthase I: CH55_1084, fabB; 3-oxoacyl-[acyl-carrier-protein] synthase II: CH55_1117, fabF.

Other genes on the map
- CH55_3876: cyd operon protein YbgT [K00424; EC 7.1.1.7]
- atpB (CH55_2809): ATP synthase F0, A subunit [K02108]
- atpF (CH55_2807): ATP synthase F0, B subunit [K02109]
- atpE (CH55_2808): ATP synthase F0, C subunit [K02110]
- atpA (CH55_2805): ATP synthase F1, alpha subunit [K02111; EC 7.1.2.2, 7.2.2.1]
- atpD (CH55_2803): ATP synthase F1, beta subunit [K02112; EC 7.1.2.2, 7.2.2.1]
- atpH (CH55_2806): ATP synthase F1, delta subunit [K02113]
- atpC (CH55_2802): ATP synthase F1, epsilon subunit [K02114]
- atpG (CH55_2804): ATP synthase F1, gamma subunit [K02115]
- cyoC (CH55_1744): cytochrome o ubiquinol oxidase, subunit III [K02299]
- cyoD (CH55_1745): cytochrome o ubiquinol oxidase subunit IV [K02300]
- nagB (CH55_1543): glucosamine-6-phosphate deaminase [K02564; EC 3.5.99.6]
- waaC (CH55_3017): lipopolysaccharide heptosyltransferase I [K02841; EC 2.4.99.23]
- waaF (CH55_3018): lipopolysaccharide heptosyltransferase II [K02843; EC 2.4.99.24]
- rfaQ (CH55_2393): putative lipopolysaccharide heptosyltransferase III [K02849; EC 2.4.99.25]
- ftsI (CH55_2286): peptidoglycan synthase ftsI [K03587; EC 3.4.16.4]
- mtgA (CH55_2463): monofunctional biosynthetic peptidoglycan transglycosylase [K03814; EC 2.4.99.28]
- ndh (CH55_194): NADH dehydrogenase [K03885; EC 1.6.5.9]
- mrcB (CH55_1973): penicillin-binding protein 1B [K05365; EC 2.4.99.28, 3.4.16.4]
- CH55_2888: penicillin-binding, 1A family protein [K05366; EC 2.4.99.28, 3.4.16.4]
- pbpC (CH55_1609): penicillin-binding protein 1C [K05367; EC 2.4.99.28]
- mrdA (CH55_1571): penicillin-binding protein 2 [K05515; EC 3.4.16.4]
- dacC (CH55_1226): D-alanyl-D-alanine carboxypeptidase dacC [K07258; EC 3.4.16.4]
- dacA (CH55_1574): D-alanyl-D-alanine carboxypeptidase dacA [K07258; EC 3.4.16.4]
- dacB (CH55_3342): D-alanyl-D-alanine carboxypeptidase/D-alanyl-D-alanine-endopeptidase [K07259; EC 3.4.16.4, 3.4.21.-]
- CH55_2061: hypothetical protein [K24843]
- CH55_653: fumarylacetoacetate (FAA) hydrolase family protein [K29029; EC 5.3.2.2]

Modules complete in this genome
- Valine/isoleucine biosynthesis, pyruvate => valine / 2-oxobutanoate => isoleucine (M00019)
- Serine biosynthesis, glycerate-3P => serine (M00020)
- Cysteine biosynthesis, serine => cysteine (M00021)
- Shikimate pathway, phosphoenolpyruvate + erythrose-4P => chorismate (M00022)
- Tryptophan biosynthesis, chorismate => tryptophan (M00023)
- Phenylalanine biosynthesis, chorismate => phenylpyruvate => phenylalanine (M00024)
- Tyrosine biosynthesis, chorismate => HPP => tyrosine (M00025)
- Riboflavin biosynthesis, plants and bacteria, GTP => riboflavin/FMN/FAD (M00125)
- Tetrahydrofolate biosynthesis, GTP => THF (M00126)
- Fumarate reductase, prokaryotes (M00150)
- Histidine biosynthesis, PRPP => histidine (M00026)
- Ornithine biosynthesis, glutamate => ornithine (M00028)
- Thiamine biosynthesis, prokaryotes, AIR (+ DXP/tyrosine) => TMP/TPP (M00127)
- De novo purine biosynthesis, PRPP + glutamine => IMP (M00048)
- Adenine ribonucleotide biosynthesis, IMP => ADP,ATP (M00049)
- Guanine ribonucleotide biosynthesis, IMP => GDP,GTP (M00050)
- De novo pyrimidine biosynthesis, glutamine (+ PRPP) => UMP (M00051)
- Pyrimidine ribonucleotide biosynthesis, UMP => UDP/UTP,CDP/CTP (M00052)
- Deoxyribonucleotide biosynthesis, ADP/GDP/CDP/UDP => dATP/dGTP/dCTP/dUTP (M00053)
- beta-Oxidation, acyl-CoA synthesis (M00086)
- Glucuronate degradation, glucuronate => pyruvate + glyceraldehyde-3P (M00061)
- CMP-KDO biosynthesis, ribulose-5P => CMP-KDO (M00063)
- ADP-LDmanHep biosynthesis, sedoheptulose-7P => ADP-LDmanHep (M00064)
- Cytochrome bd ubiquinol oxidase (M00153)
- Histidine degradation, histidine => N-formiminoglutamate => glutamate (M00045)
- NADH:quinone oxidoreductase, prokaryotes (M00144)
- Succinate dehydrogenase, prokaryotes (M00149)
- Citrate cycle, first carbon oxidation, oxaloacetate => 2-oxoglutarate (M00010)
- Citrate cycle, second carbon oxidation, 2-oxoglutarate => oxaloacetate (M00011)
- Glyoxylate cycle (M00012)
- Glycolysis, core module involving three-carbon compounds (M00002)
- Gluconeogenesis, oxaloacetate => fructose-6P (M00003)
- Pentose phosphate pathway (Pentose phosphate cycle) (M00004)
- PRPP biosynthesis, ribose-5P => PRPP (M00005)
- Pentose phosphate pathway, oxidative phase, glucose-6P => ribulose-5P (M00006)
- Glycolysis (Embden-Meyerhof pathway), glucose => pyruvate (M00001)
- NAD biosynthesis, aspartate => quinolinate => NAD (M00115)
- Menaquinone biosynthesis, chorismate (+ polyprenyl-PP) => menaquinol (M00116)
- Ubiquinone biosynthesis, prokaryotes, chorismate (+ polyprenyl-PP) => ubiquinol (M00117)
- Glutathione biosynthesis, glutamate => glutathione (M00118)
- Pantothenate biosynthesis, valine/L-aspartate => pantothenate (M00119)
- Pentose phosphate pathway, non-oxidative phase, fructose-6P => ribose-5P (M00007)
- Entner-Doudoroff pathway, glucose-6P => glyceraldehyde-3P + pyruvate (M00008)
- Citrate cycle (TCA cycle, Krebs cycle) (M00009)
- Proline biosynthesis, glutamate => proline (M00015)
- Lysine biosynthesis, succinyl-DAP pathway, aspartate => lysine (M00016)
- Methionine biosynthesis, aspartate => homoserine => methionine (M00017)
- Threonine biosynthesis, aspartate => homoserine => threonine (M00018)
- Coenzyme A biosynthesis, pantothenate => CoA (M00120)
- Heme biosynthesis, plants and bacteria, glutamate => heme (M00121)
- Biotin biosynthesis, pimeloyl-ACP/CoA => biotin (M00123)
- Pyridoxal phosphate biosynthesis, erythrose-4P => pyridoxal-P (M00124)
- Assimilatory sulfate reduction, sulfate => H2S (M00176)
- Homoprotocatechuate degradation, homoprotocatechuate => 2-oxohept-3-enedioate (M00533)
- UDP-Glc biosynthesis, Glc => UDP-Glc (M00549)
- Betaine biosynthesis, choline => betaine (M00555)
- Glycine cleavage system (M00621)
- Galactose degradation, Leloir pathway, galactose => alpha-D-glucose-1P (M00632)
- Und-P-alpha-L-Ara4N biosynthesis, UDP-Glc => UDP-L-Ara4FN => Und-P-alpha-L-Ara4N (M00761)
- Cytochrome o ubiquinol oxidase (M00417)
- UDP-Gal biosynthesis, Gal => UDP-Gal (M00554)
- Dissimilatory nitrate reduction, nitrate => ammonia (M00530)
- Isoleucine biosynthesis, threonine => 2-oxobutanoate => isoleucine (M00570)
- Galacturonate degradation, bacteria, galacturonate => pyruvate + glyceraldehyde-3P (M00631)
- F-type ATPase, prokaryotes and chloroplasts (M00157)
- Phosphate acetyltransferase-acetate kinase pathway, acetyl-CoA => acetate (M00579)
- Leucine biosynthesis, 2-oxoisovalerate => 2-oxoisocaproate (M00432)
- Fatty acid biosynthesis, initiation (M00082)
- Fatty acid biosynthesis, elongation (M00083)
- CAM (Crassulacean acid metabolism), dark (M00168)
- Pyruvate oxidation, pyruvate => acetyl-CoA (M00307)
- beta-Oxidation (M00087)
- Phosphatidylethanolamine (PE) biosynthesis, PA => PS => PE (M00093)
- Arginine biosynthesis, ornithine => arginine (M00844)
- Siroheme biosynthesis, glutamyl-tRNA => siroheme (M00846)
- Glycogen degradation, glycogen => glucose-6P (M00855)
- Glycogen biosynthesis, glucose-1P => glycogen/starch (M00854)
- Lipoic acid biosynthesis, plants and bacteria, octanoyl-ACP => dihydrolipoyl-E2/H (M00881)
- Molybdenum cofactor biosynthesis, GTP => molybdenum cofactor (M00880)
- Pyrimidine deoxyribonucleotide biosynthesis, UDP => dTTP (M00938)
- Proline degradation, proline => glutamate (M00970)
- UDP-GlcNAc biosynthesis, prokaryotes, Fru-6P => UDP-GlcNAc (M00909)
- Aerobactin biosynthesis, lysine => aerobactin (M00918)
- Ubiquinone biosynthesis, O2-independent, prokaryotes, chorismate (+ polyprenyl-PP) => ubiquinol (M00989)
- UDP-MurNAc biosynthesis, Fru-6P => UDP-MurNAc (M00995)
- GDP-L-Fuc biosynthesis, GDP-Man => GDP-L-Fuc (M01016)
- Deferoxamine biosynthesis, lysine => deferoxamine E/B (M01053)
- PreQ1 biosynthesis, GTP => 7-Aminomethyl-7-deazaguanine (M00988)
- UDP-ManNAcA biosynthesis, UDP-GlcNAc => UDP-ManNAcA (M01014)
- dTDP-D-Fuc4NAc biosynthesis, Glc-1P => dTDP-D-Fuc4NAc (M01025)
- GDP-Man biosynthesis, Fru-6P => GDP-Man (M01000)

Related pathways
- Glycolysis / Gluconeogenesis; Citrate cycle (TCA cycle); Pentose phosphate pathway; Pentose and glucuronate interconversions; Fructose and mannose metabolism; Galactose metabolism; Ascorbate and aldarate metabolism; Fatty acid biosynthesis; Fatty acid degradation; Ubiquinone and other terpenoid-quinone biosynthesis; Oxidative phosphorylation; Arginine biosynthesis; Purine metabolism; Pyrimidine metabolism; Alanine, aspartate and glutamate metabolism; Glycine, serine and threonine metabolism; Monobactam biosynthesis; Cysteine and methionine metabolism; Valine, leucine and isoleucine degradation; Valine, leucine and isoleucine biosynthesis; Lysine biosynthesis; Lysine degradation; Arginine and proline metabolism; Carbapenem biosynthesis; Histidine metabolism; Tyrosine metabolism; Phenylalanine metabolism; Chlorocyclohexane and chlorobenzene degradation; Benzoate degradation; Fluorobenzoate degradation; Tryptophan metabolism; Phenylalanine, tyrosine and tryptophan biosynthesis; Novobiocin biosynthesis; beta-Alanine metabolism; Taurine and hypotaurine metabolism; Phosphonate and phosphinate metabolism; Selenocompound metabolism; Cyanoamino acid metabolism; D-Amino acid metabolism; Glutathione metabolism; Starch and sucrose metabolism; Other glycan degradation; Amino sugar and nucleotide sugar metabolism; Streptomycin biosynthesis; Polyketide sugar unit biosynthesis; Acarbose and validamycin biosynthesis; Lipopolysaccharide biosynthesis; O-Antigen nucleotide sugar biosynthesis; O-Antigen repeat unit biosynthesis; Exopolysaccharide biosynthesis; Peptidoglycan biosynthesis; Teichoic acid biosynthesis; Glycerolipid metabolism; Inositol phosphate metabolism; Glycerophospholipid metabolism; Ether lipid metabolism; alpha-Linolenic acid metabolism; Sphingolipid metabolism; Pyruvate metabolism; Toluene degradation; Chloroalkane and chloroalkene degradation; Naphthalene degradation; Aminobenzoate degradation; Glyoxylate and dicarboxylate metabolism; Nitrotoluene degradation; Propanoate metabolism; Butanoate metabolism; C5-Branched dibasic acid metabolism; One carbon pool by folate; Methane metabolism; Carbon fixation by Calvin cycle; Other carbon fixation pathways; Thiamine metabolism; Riboflavin metabolism; Vitamin B6 metabolism; Nicotinate and nicotinamide metabolism; Pantothenate and CoA biosynthesis; Biotin metabolism; Lipoic acid metabolism; Folate biosynthesis; Porphyrin metabolism; Terpenoid backbone biosynthesis; Pinene, camphor and geraniol degradation; Nitrogen metabolism; Sulfur metabolism; Caprolactam degradation; Degradation of flavonoids; Biosynthesis of various other secondary metabolites; Biosynthesis of various plant secondary metabolites; Biosynthesis of unsaturated fatty acids; Biosynthesis of siderophore group nonribosomal peptides
